Phenylalanine metabolism in Saccharomyces cerevisiae S288C
Subsystem of Model Exported from COBRA Toolbox (hongzhonglu/yeast_GEM_multi_omics_analysis), a genome-scale metabolic model of Saccharomyces cerevisiae S288C. It holds 3 reactions and 5 genes.

reaction | equation | compartment | EC | gene rule | PMID
aldehyde dehydrogenase (2-phenylethanol, NAD) | H+ + NADH + phenylacetaldehyde → 2-phenylethanol + NAD | cytoplasm | - | ADH5 [YBR145W] or SFA1 [YDL168W] or ADH1 [YOL086C] | -
aldehyde dehydrogenase (phenylacetaldehyde, NAD) | H2O + NAD + phenylacetaldehyde → 2 H+ + NADH + phenylacetic acid | cytoplasm | - | ALD3 [YMR169C] or ALD2 [YMR170C] | -
R06790 | H+ + phenylacetic acid → 4-hydroxyphenyl acetate | cytoplasm | - | - | -

Genes: ADH5, SFA1, ADH1, ALD3, ALD2